ecModel (SysBioChalmers/EnzymeConstrained_humanModels): Fatty acid activation (endoplasmic reticular) (part 4 of 4)
Organism: Homo sapiens
656 reactions and 6 genes.

498. (No3)
   0.0095785 prot_O14975 [extracellular] + pmet_HMR_2987 [endoplasmic reticulum] => (6Z,9Z,12Z,15Z,18Z,21Z)-tetracosahexaenoyl-CoA [endoplasmic reticulum] + AMP [endoplasmic reticulum] + PPi [endoplasmic reticulum]
   Genes: SLC27A2

499. (No4)
   0.0095785 prot_P33121 [extracellular] + pmet_HMR_2987 [endoplasmic reticulum] => (6Z,9Z,12Z,15Z,18Z,21Z)-tetracosahexaenoyl-CoA [endoplasmic reticulum] + AMP [endoplasmic reticulum] + PPi [endoplasmic reticulum]
   Genes: ACSL1

500. (No5)
   0.0095785 prot_Q9ULC5 [extracellular] + pmet_HMR_2987 [endoplasmic reticulum] => (6Z,9Z,12Z,15Z,18Z,21Z)-tetracosahexaenoyl-CoA [endoplasmic reticulum] + AMP [endoplasmic reticulum] + PPi [endoplasmic reticulum]
   Genes: ACSL5

501. (arm)
   (4Z,7Z,10Z,13Z,16Z,19Z)-docosahexaenoyl-CoA + AMP + PPi => pmet_HMR_2988  (endoplasmic reticulum)
   Genes: ACSL4 or ACSL3 or SLC27A2 or ACSL1 or ACSL5

502. (No1)
   0.00023148 prot_O60488 [extracellular] + pmet_HMR_2988 [endoplasmic reticulum] => ATP [endoplasmic reticulum] + CoA [endoplasmic reticulum] + DHA [endoplasmic reticulum]
   Genes: ACSL4

503. (reversible) (arm)
   ATP + CoA + DHA => pmet_HMR_2988_REV  (endoplasmic reticulum)
   Genes: ACSL4 or ACSL3 or SLC27A2 or ACSL1 or ACSL5

504. (reversible) (No1)
   0.0095785 prot_O60488 [extracellular] + pmet_HMR_2988_REV [endoplasmic reticulum] => (4Z,7Z,10Z,13Z,16Z,19Z)-docosahexaenoyl-CoA [endoplasmic reticulum] + AMP [endoplasmic reticulum] + PPi [endoplasmic reticulum]
   Genes: ACSL4

505. (reversible) (No2)
   0.0095785 prot_O95573 [extracellular] + pmet_HMR_2988_REV [endoplasmic reticulum] => (4Z,7Z,10Z,13Z,16Z,19Z)-docosahexaenoyl-CoA [endoplasmic reticulum] + AMP [endoplasmic reticulum] + PPi [endoplasmic reticulum]
   Genes: ACSL3

506. (reversible) (No3)
   0.0095785 prot_O14975 [extracellular] + pmet_HMR_2988_REV [endoplasmic reticulum] => (4Z,7Z,10Z,13Z,16Z,19Z)-docosahexaenoyl-CoA [endoplasmic reticulum] + AMP [endoplasmic reticulum] + PPi [endoplasmic reticulum]
   Genes: SLC27A2

507. (reversible) (No4)
   0.0095785 prot_P33121 [extracellular] + pmet_HMR_2988_REV [endoplasmic reticulum] => (4Z,7Z,10Z,13Z,16Z,19Z)-docosahexaenoyl-CoA [endoplasmic reticulum] + AMP [endoplasmic reticulum] + PPi [endoplasmic reticulum]
   Genes: ACSL1

508. (reversible) (No5)
   0.0095785 prot_Q9ULC5 [extracellular] + pmet_HMR_2988_REV [endoplasmic reticulum] => (4Z,7Z,10Z,13Z,16Z,19Z)-docosahexaenoyl-CoA [endoplasmic reticulum] + AMP [endoplasmic reticulum] + PPi [endoplasmic reticulum]
   Genes: ACSL5

509. (No2)
   0.00023148 prot_O95573 [extracellular] + pmet_HMR_2988 [endoplasmic reticulum] => ATP [endoplasmic reticulum] + CoA [endoplasmic reticulum] + DHA [endoplasmic reticulum]
   Genes: ACSL3

510. (No3)
   0.00023148 prot_O14975 [extracellular] + pmet_HMR_2988 [endoplasmic reticulum] => ATP [endoplasmic reticulum] + CoA [endoplasmic reticulum] + DHA [endoplasmic reticulum]
   Genes: SLC27A2

511. (No4)
   0.00023148 prot_P33121 [extracellular] + pmet_HMR_2988 [endoplasmic reticulum] => ATP [endoplasmic reticulum] + CoA [endoplasmic reticulum] + DHA [endoplasmic reticulum]
   Genes: ACSL1

512. (No5)
   0.00023148 prot_Q9ULC5 [extracellular] + pmet_HMR_2988 [endoplasmic reticulum] => ATP [endoplasmic reticulum] + CoA [endoplasmic reticulum] + DHA [endoplasmic reticulum]
   Genes: ACSL5

513. (arm)
   (11Z,14Z,17Z)-eicosatrienoic acid + ATP + CoA => pmet_HMR_2989  (endoplasmic reticulum)
   Genes: ACSL4 or ACSL3 or SLC27A2 or ACSL1 or ACSL5

514. (No1)
   0.0095785 prot_O60488 [extracellular] + pmet_HMR_2989 [endoplasmic reticulum] => (11Z,14Z,17Z)-eicosatrienoyl-CoA [endoplasmic reticulum] + AMP [endoplasmic reticulum] + PPi [endoplasmic reticulum]
   Genes: ACSL4

515. (reversible) (arm)
   (11Z,14Z,17Z)-eicosatrienoyl-CoA + AMP + PPi => pmet_HMR_2989_REV  (endoplasmic reticulum)
   Genes: ACSL4 or ACSL3 or SLC27A2 or ACSL1 or ACSL5

516. (reversible) (No1)
   0.00023148 prot_O60488 [extracellular] + pmet_HMR_2989_REV [endoplasmic reticulum] => (11Z,14Z,17Z)-eicosatrienoic acid [endoplasmic reticulum] + ATP [endoplasmic reticulum] + CoA [endoplasmic reticulum]
   Genes: ACSL4

517. (reversible) (No2)
   0.00023148 prot_O95573 [extracellular] + pmet_HMR_2989_REV [endoplasmic reticulum] => (11Z,14Z,17Z)-eicosatrienoic acid [endoplasmic reticulum] + ATP [endoplasmic reticulum] + CoA [endoplasmic reticulum]
   Genes: ACSL3

518. (reversible) (No3)
   0.00023148 prot_O14975 [extracellular] + pmet_HMR_2989_REV [endoplasmic reticulum] => (11Z,14Z,17Z)-eicosatrienoic acid [endoplasmic reticulum] + ATP [endoplasmic reticulum] + CoA [endoplasmic reticulum]
   Genes: SLC27A2

519. (reversible) (No4)
   0.00023148 prot_P33121 [extracellular] + pmet_HMR_2989_REV [endoplasmic reticulum] => (11Z,14Z,17Z)-eicosatrienoic acid [endoplasmic reticulum] + ATP [endoplasmic reticulum] + CoA [endoplasmic reticulum]
   Genes: ACSL1

520. (reversible) (No5)
   0.00023148 prot_Q9ULC5 [extracellular] + pmet_HMR_2989_REV [endoplasmic reticulum] => (11Z,14Z,17Z)-eicosatrienoic acid [endoplasmic reticulum] + ATP [endoplasmic reticulum] + CoA [endoplasmic reticulum]
   Genes: ACSL5

521. (No2)
   0.0095785 prot_O95573 [extracellular] + pmet_HMR_2989 [endoplasmic reticulum] => (11Z,14Z,17Z)-eicosatrienoyl-CoA [endoplasmic reticulum] + AMP [endoplasmic reticulum] + PPi [endoplasmic reticulum]
   Genes: ACSL3

522. (No3)
   0.0095785 prot_O14975 [extracellular] + pmet_HMR_2989 [endoplasmic reticulum] => (11Z,14Z,17Z)-eicosatrienoyl-CoA [endoplasmic reticulum] + AMP [endoplasmic reticulum] + PPi [endoplasmic reticulum]
   Genes: SLC27A2

523. (No4)
   0.0095785 prot_P33121 [extracellular] + pmet_HMR_2989 [endoplasmic reticulum] => (11Z,14Z,17Z)-eicosatrienoyl-CoA [endoplasmic reticulum] + AMP [endoplasmic reticulum] + PPi [endoplasmic reticulum]
   Genes: ACSL1

524. (No5)
   0.0095785 prot_Q9ULC5 [extracellular] + pmet_HMR_2989 [endoplasmic reticulum] => (11Z,14Z,17Z)-eicosatrienoyl-CoA [endoplasmic reticulum] + AMP [endoplasmic reticulum] + PPi [endoplasmic reticulum]
   Genes: ACSL5

525. (arm)
   13,16,19-docosatrienoic acid + ATP + CoA => pmet_HMR_2990  (endoplasmic reticulum)
   Genes: ACSL4 or ACSL3 or SLC27A2 or ACSL1 or ACSL5

526. (No1)
   0.0095785 prot_O60488 [extracellular] + pmet_HMR_2990 [endoplasmic reticulum] => 13,16,19-docosatrienoyl-CoA [endoplasmic reticulum] + AMP [endoplasmic reticulum] + PPi [endoplasmic reticulum]
   Genes: ACSL4

527. (reversible) (arm)
   13,16,19-docosatrienoyl-CoA + AMP + PPi => pmet_HMR_2990_REV  (endoplasmic reticulum)
   Genes: ACSL4 or ACSL3 or SLC27A2 or ACSL1 or ACSL5

528. (reversible) (No1)
   0.00023148 prot_O60488 [extracellular] + pmet_HMR_2990_REV [endoplasmic reticulum] => 13,16,19-docosatrienoic acid [endoplasmic reticulum] + ATP [endoplasmic reticulum] + CoA [endoplasmic reticulum]
   Genes: ACSL4

529. (reversible) (No2)
   0.00023148 prot_O95573 [extracellular] + pmet_HMR_2990_REV [endoplasmic reticulum] => 13,16,19-docosatrienoic acid [endoplasmic reticulum] + ATP [endoplasmic reticulum] + CoA [endoplasmic reticulum]
   Genes: ACSL3

530. (reversible) (No3)
   0.00023148 prot_O14975 [extracellular] + pmet_HMR_2990_REV [endoplasmic reticulum] => 13,16,19-docosatrienoic acid [endoplasmic reticulum] + ATP [endoplasmic reticulum] + CoA [endoplasmic reticulum]
   Genes: SLC27A2

531. (reversible) (No4)
   0.00023148 prot_P33121 [extracellular] + pmet_HMR_2990_REV [endoplasmic reticulum] => 13,16,19-docosatrienoic acid [endoplasmic reticulum] + ATP [endoplasmic reticulum] + CoA [endoplasmic reticulum]
   Genes: ACSL1

532. (reversible) (No5)
   0.00023148 prot_Q9ULC5 [extracellular] + pmet_HMR_2990_REV [endoplasmic reticulum] => 13,16,19-docosatrienoic acid [endoplasmic reticulum] + ATP [endoplasmic reticulum] + CoA [endoplasmic reticulum]
   Genes: ACSL5

533. (No2)
   0.0095785 prot_O95573 [extracellular] + pmet_HMR_2990 [endoplasmic reticulum] => 13,16,19-docosatrienoyl-CoA [endoplasmic reticulum] + AMP [endoplasmic reticulum] + PPi [endoplasmic reticulum]
   Genes: ACSL3

534. (No3)
   0.0095785 prot_O14975 [extracellular] + pmet_HMR_2990 [endoplasmic reticulum] => 13,16,19-docosatrienoyl-CoA [endoplasmic reticulum] + AMP [endoplasmic reticulum] + PPi [endoplasmic reticulum]
   Genes: SLC27A2

535. (No4)
   0.0095785 prot_P33121 [extracellular] + pmet_HMR_2990 [endoplasmic reticulum] => 13,16,19-docosatrienoyl-CoA [endoplasmic reticulum] + AMP [endoplasmic reticulum] + PPi [endoplasmic reticulum]
   Genes: ACSL1

536. (No5)
   0.0095785 prot_Q9ULC5 [extracellular] + pmet_HMR_2990 [endoplasmic reticulum] => 13,16,19-docosatrienoyl-CoA [endoplasmic reticulum] + AMP [endoplasmic reticulum] + PPi [endoplasmic reticulum]
   Genes: ACSL5

537. (arm)
   AMP + linoleoyl-CoA + PPi => pmet_HMR_2991  (endoplasmic reticulum)
   Genes: ACSL4 or ACSL3 or SLC27A2 or ACSL1 or ACSL5

538. (No1)
   0.00023148 prot_O60488 [extracellular] + pmet_HMR_2991 [endoplasmic reticulum] => ATP [endoplasmic reticulum] + CoA [endoplasmic reticulum] + linoleate [endoplasmic reticulum]
   Genes: ACSL4

539. (reversible) (arm)
   ATP + CoA + linoleate => pmet_HMR_2991_REV  (endoplasmic reticulum)
   Genes: ACSL4 or ACSL3 or SLC27A2 or ACSL1 or ACSL5

540. (reversible) (No1)
   0.0095785 prot_O60488 [extracellular] + pmet_HMR_2991_REV [endoplasmic reticulum] => AMP [endoplasmic reticulum] + linoleoyl-CoA [endoplasmic reticulum] + PPi [endoplasmic reticulum]
   Genes: ACSL4

541. (reversible) (No2)
   0.0095785 prot_O95573 [extracellular] + pmet_HMR_2991_REV [endoplasmic reticulum] => AMP [endoplasmic reticulum] + linoleoyl-CoA [endoplasmic reticulum] + PPi [endoplasmic reticulum]
   Genes: ACSL3

542. (reversible) (No3)
   0.0095785 prot_O14975 [extracellular] + pmet_HMR_2991_REV [endoplasmic reticulum] => AMP [endoplasmic reticulum] + linoleoyl-CoA [endoplasmic reticulum] + PPi [endoplasmic reticulum]
   Genes: SLC27A2

543. (reversible) (No4)
   0.0095785 prot_P33121 [extracellular] + pmet_HMR_2991_REV [endoplasmic reticulum] => AMP [endoplasmic reticulum] + linoleoyl-CoA [endoplasmic reticulum] + PPi [endoplasmic reticulum]
   Genes: ACSL1

544. (reversible) (No5)
   0.0095785 prot_Q9ULC5 [extracellular] + pmet_HMR_2991_REV [endoplasmic reticulum] => AMP [endoplasmic reticulum] + linoleoyl-CoA [endoplasmic reticulum] + PPi [endoplasmic reticulum]
   Genes: ACSL5

545. (No2)
   0.00023148 prot_O95573 [extracellular] + pmet_HMR_2991 [endoplasmic reticulum] => ATP [endoplasmic reticulum] + CoA [endoplasmic reticulum] + linoleate [endoplasmic reticulum]
   Genes: ACSL3

546. (No3)
   0.00023148 prot_O14975 [extracellular] + pmet_HMR_2991 [endoplasmic reticulum] => ATP [endoplasmic reticulum] + CoA [endoplasmic reticulum] + linoleate [endoplasmic reticulum]
   Genes: SLC27A2

547. (No4)
   0.00023148 prot_P33121 [extracellular] + pmet_HMR_2991 [endoplasmic reticulum] => ATP [endoplasmic reticulum] + CoA [endoplasmic reticulum] + linoleate [endoplasmic reticulum]
   Genes: ACSL1

548. (No5)
   0.00023148 prot_Q9ULC5 [extracellular] + pmet_HMR_2991 [endoplasmic reticulum] => ATP [endoplasmic reticulum] + CoA [endoplasmic reticulum] + linoleate [endoplasmic reticulum]
   Genes: ACSL5

549. (arm)
   AMP + gamma-linolenoyl-CoA + PPi => pmet_HMR_2992  (endoplasmic reticulum)
   Genes: ACSL4 or ACSL3 or SLC27A2 or ACSL1 or ACSL5

550. (No1)
   0.00023148 prot_O60488 [extracellular] + pmet_HMR_2992 [endoplasmic reticulum] => ATP [endoplasmic reticulum] + CoA [endoplasmic reticulum] + gamma-linolenate [endoplasmic reticulum]
   Genes: ACSL4

551. (reversible) (arm)
   ATP + CoA + gamma-linolenate => pmet_HMR_2992_REV  (endoplasmic reticulum)
   Genes: ACSL4 or ACSL3 or SLC27A2 or ACSL1 or ACSL5

552. (reversible) (No1)
   0.0095785 prot_O60488 [extracellular] + pmet_HMR_2992_REV [endoplasmic reticulum] => AMP [endoplasmic reticulum] + gamma-linolenoyl-CoA [endoplasmic reticulum] + PPi [endoplasmic reticulum]
   Genes: ACSL4

553. (reversible) (No2)
   0.0095785 prot_O95573 [extracellular] + pmet_HMR_2992_REV [endoplasmic reticulum] => AMP [endoplasmic reticulum] + gamma-linolenoyl-CoA [endoplasmic reticulum] + PPi [endoplasmic reticulum]
   Genes: ACSL3

554. (reversible) (No3)
   0.0095785 prot_O14975 [extracellular] + pmet_HMR_2992_REV [endoplasmic reticulum] => AMP [endoplasmic reticulum] + gamma-linolenoyl-CoA [endoplasmic reticulum] + PPi [endoplasmic reticulum]
   Genes: SLC27A2

555. (reversible) (No4)
   0.0095785 prot_P33121 [extracellular] + pmet_HMR_2992_REV [endoplasmic reticulum] => AMP [endoplasmic reticulum] + gamma-linolenoyl-CoA [endoplasmic reticulum] + PPi [endoplasmic reticulum]
   Genes: ACSL1

556. (reversible) (No5)
   0.0095785 prot_Q9ULC5 [extracellular] + pmet_HMR_2992_REV [endoplasmic reticulum] => AMP [endoplasmic reticulum] + gamma-linolenoyl-CoA [endoplasmic reticulum] + PPi [endoplasmic reticulum]
   Genes: ACSL5

557. (No2)
   0.00023148 prot_O95573 [extracellular] + pmet_HMR_2992 [endoplasmic reticulum] => ATP [endoplasmic reticulum] + CoA [endoplasmic reticulum] + gamma-linolenate [endoplasmic reticulum]
   Genes: ACSL3

558. (No3)
   0.00023148 prot_O14975 [extracellular] + pmet_HMR_2992 [endoplasmic reticulum] => ATP [endoplasmic reticulum] + CoA [endoplasmic reticulum] + gamma-linolenate [endoplasmic reticulum]
   Genes: SLC27A2

559. (No4)
   0.00023148 prot_P33121 [extracellular] + pmet_HMR_2992 [endoplasmic reticulum] => ATP [endoplasmic reticulum] + CoA [endoplasmic reticulum] + gamma-linolenate [endoplasmic reticulum]
   Genes: ACSL1

560. (No5)
   0.00023148 prot_Q9ULC5 [extracellular] + pmet_HMR_2992 [endoplasmic reticulum] => ATP [endoplasmic reticulum] + CoA [endoplasmic reticulum] + gamma-linolenate [endoplasmic reticulum]
   Genes: ACSL5

561. (arm)
   AMP + dihomo-gamma-linolenoyl-CoA + PPi => pmet_HMR_2994  (endoplasmic reticulum)
   Genes: ACSL4 or ACSL3 or SLC27A2 or ACSL1 or ACSL5

562. (No1)
   0.00023148 prot_O60488 [extracellular] + pmet_HMR_2994 [endoplasmic reticulum] => ATP [endoplasmic reticulum] + CoA [endoplasmic reticulum] + dihomo-gamma-linolenate [endoplasmic reticulum]
   Genes: ACSL4

563. (reversible) (arm)
   ATP + CoA + dihomo-gamma-linolenate => pmet_HMR_2994_REV  (endoplasmic reticulum)
   Genes: ACSL4 or ACSL3 or SLC27A2 or ACSL1 or ACSL5

564. (reversible) (No1)
   0.0095785 prot_O60488 [extracellular] + pmet_HMR_2994_REV [endoplasmic reticulum] => AMP [endoplasmic reticulum] + dihomo-gamma-linolenoyl-CoA [endoplasmic reticulum] + PPi [endoplasmic reticulum]
   Genes: ACSL4

565. (reversible) (No2)
   0.0095785 prot_O95573 [extracellular] + pmet_HMR_2994_REV [endoplasmic reticulum] => AMP [endoplasmic reticulum] + dihomo-gamma-linolenoyl-CoA [endoplasmic reticulum] + PPi [endoplasmic reticulum]
   Genes: ACSL3

566. (reversible) (No3)
   0.0095785 prot_O14975 [extracellular] + pmet_HMR_2994_REV [endoplasmic reticulum] => AMP [endoplasmic reticulum] + dihomo-gamma-linolenoyl-CoA [endoplasmic reticulum] + PPi [endoplasmic reticulum]
   Genes: SLC27A2

567. (reversible) (No4)
   0.0095785 prot_P33121 [extracellular] + pmet_HMR_2994_REV [endoplasmic reticulum] => AMP [endoplasmic reticulum] + dihomo-gamma-linolenoyl-CoA [endoplasmic reticulum] + PPi [endoplasmic reticulum]
   Genes: ACSL1

568. (reversible) (No5)
   0.0095785 prot_Q9ULC5 [extracellular] + pmet_HMR_2994_REV [endoplasmic reticulum] => AMP [endoplasmic reticulum] + dihomo-gamma-linolenoyl-CoA [endoplasmic reticulum] + PPi [endoplasmic reticulum]
   Genes: ACSL5

569. (No2)
   0.00023148 prot_O95573 [extracellular] + pmet_HMR_2994 [endoplasmic reticulum] => ATP [endoplasmic reticulum] + CoA [endoplasmic reticulum] + dihomo-gamma-linolenate [endoplasmic reticulum]
   Genes: ACSL3

570. (No3)
   0.00023148 prot_O14975 [extracellular] + pmet_HMR_2994 [endoplasmic reticulum] => ATP [endoplasmic reticulum] + CoA [endoplasmic reticulum] + dihomo-gamma-linolenate [endoplasmic reticulum]
   Genes: SLC27A2

571. (No4)
   0.00023148 prot_P33121 [extracellular] + pmet_HMR_2994 [endoplasmic reticulum] => ATP [endoplasmic reticulum] + CoA [endoplasmic reticulum] + dihomo-gamma-linolenate [endoplasmic reticulum]
   Genes: ACSL1

572. (No5)
   0.00023148 prot_Q9ULC5 [extracellular] + pmet_HMR_2994 [endoplasmic reticulum] => ATP [endoplasmic reticulum] + CoA [endoplasmic reticulum] + dihomo-gamma-linolenate [endoplasmic reticulum]
   Genes: ACSL5

573. (arm)
   AMP + arachidonyl-CoA + PPi => pmet_HMR_2996  (endoplasmic reticulum)
   Genes: ACSL4 or ACSL3 or SLC27A2 or ACSL1 or ACSL5

574. (No1)
   0.00023148 prot_O60488 [extracellular] + pmet_HMR_2996 [endoplasmic reticulum] => arachidonate [endoplasmic reticulum] + ATP [endoplasmic reticulum] + CoA [endoplasmic reticulum]
   Genes: ACSL4

575. (reversible) (arm)
   arachidonate + ATP + CoA => pmet_HMR_2996_REV  (endoplasmic reticulum)
   Genes: ACSL4 or ACSL3 or SLC27A2 or ACSL1 or ACSL5

576. (reversible) (No1)
   0.0095785 prot_O60488 [extracellular] + pmet_HMR_2996_REV [endoplasmic reticulum] => AMP [endoplasmic reticulum] + arachidonyl-CoA [endoplasmic reticulum] + PPi [endoplasmic reticulum]
   Genes: ACSL4

577. (reversible) (No2)
   0.0095785 prot_O95573 [extracellular] + pmet_HMR_2996_REV [endoplasmic reticulum] => AMP [endoplasmic reticulum] + arachidonyl-CoA [endoplasmic reticulum] + PPi [endoplasmic reticulum]
   Genes: ACSL3

578. (reversible) (No3)
   0.0095785 prot_O14975 [extracellular] + pmet_HMR_2996_REV [endoplasmic reticulum] => AMP [endoplasmic reticulum] + arachidonyl-CoA [endoplasmic reticulum] + PPi [endoplasmic reticulum]
   Genes: SLC27A2

579. (reversible) (No4)
   0.0095785 prot_P33121 [extracellular] + pmet_HMR_2996_REV [endoplasmic reticulum] => AMP [endoplasmic reticulum] + arachidonyl-CoA [endoplasmic reticulum] + PPi [endoplasmic reticulum]
   Genes: ACSL1

580. (reversible) (No5)
   0.0095785 prot_Q9ULC5 [extracellular] + pmet_HMR_2996_REV [endoplasmic reticulum] => AMP [endoplasmic reticulum] + arachidonyl-CoA [endoplasmic reticulum] + PPi [endoplasmic reticulum]
   Genes: ACSL5

581. (No2)
   0.00023148 prot_O95573 [extracellular] + pmet_HMR_2996 [endoplasmic reticulum] => arachidonate [endoplasmic reticulum] + ATP [endoplasmic reticulum] + CoA [endoplasmic reticulum]
   Genes: ACSL3

582. (No3)
   0.00023148 prot_O14975 [extracellular] + pmet_HMR_2996 [endoplasmic reticulum] => arachidonate [endoplasmic reticulum] + ATP [endoplasmic reticulum] + CoA [endoplasmic reticulum]
   Genes: SLC27A2

583. (No4)
   0.00023148 prot_P33121 [extracellular] + pmet_HMR_2996 [endoplasmic reticulum] => arachidonate [endoplasmic reticulum] + ATP [endoplasmic reticulum] + CoA [endoplasmic reticulum]
   Genes: ACSL1

584. (No5)
   0.00023148 prot_Q9ULC5 [extracellular] + pmet_HMR_2996 [endoplasmic reticulum] => arachidonate [endoplasmic reticulum] + ATP [endoplasmic reticulum] + CoA [endoplasmic reticulum]
   Genes: ACSL5

585. (arm)
   (7Z,10Z,13Z,16Z)-docosatetraenoyl-CoA + AMP + PPi => pmet_HMR_2998  (endoplasmic reticulum)
   Genes: ACSL4 or ACSL3 or SLC27A2 or ACSL1 or ACSL5

586. (No1)
   0.00023148 prot_O60488 [extracellular] + pmet_HMR_2998 [endoplasmic reticulum] => adrenic acid [endoplasmic reticulum] + ATP [endoplasmic reticulum] + CoA [endoplasmic reticulum]
   Genes: ACSL4

587. (reversible) (arm)
   adrenic acid + ATP + CoA => pmet_HMR_2998_REV  (endoplasmic reticulum)
   Genes: ACSL4 or ACSL3 or SLC27A2 or ACSL1 or ACSL5

588. (reversible) (No1)
   0.0095785 prot_O60488 [extracellular] + pmet_HMR_2998_REV [endoplasmic reticulum] => (7Z,10Z,13Z,16Z)-docosatetraenoyl-CoA [endoplasmic reticulum] + AMP [endoplasmic reticulum] + PPi [endoplasmic reticulum]
   Genes: ACSL4

589. (reversible) (No2)
   0.0095785 prot_O95573 [extracellular] + pmet_HMR_2998_REV [endoplasmic reticulum] => (7Z,10Z,13Z,16Z)-docosatetraenoyl-CoA [endoplasmic reticulum] + AMP [endoplasmic reticulum] + PPi [endoplasmic reticulum]
   Genes: ACSL3

590. (reversible) (No3)
   0.0095785 prot_O14975 [extracellular] + pmet_HMR_2998_REV [endoplasmic reticulum] => (7Z,10Z,13Z,16Z)-docosatetraenoyl-CoA [endoplasmic reticulum] + AMP [endoplasmic reticulum] + PPi [endoplasmic reticulum]
   Genes: SLC27A2

591. (reversible) (No4)
   0.0095785 prot_P33121 [extracellular] + pmet_HMR_2998_REV [endoplasmic reticulum] => (7Z,10Z,13Z,16Z)-docosatetraenoyl-CoA [endoplasmic reticulum] + AMP [endoplasmic reticulum] + PPi [endoplasmic reticulum]
   Genes: ACSL1

592. (reversible) (No5)
   0.0095785 prot_Q9ULC5 [extracellular] + pmet_HMR_2998_REV [endoplasmic reticulum] => (7Z,10Z,13Z,16Z)-docosatetraenoyl-CoA [endoplasmic reticulum] + AMP [endoplasmic reticulum] + PPi [endoplasmic reticulum]
   Genes: ACSL5

593. (No2)
   0.00023148 prot_O95573 [extracellular] + pmet_HMR_2998 [endoplasmic reticulum] => adrenic acid [endoplasmic reticulum] + ATP [endoplasmic reticulum] + CoA [endoplasmic reticulum]
   Genes: ACSL3

594. (No3)
   0.00023148 prot_O14975 [extracellular] + pmet_HMR_2998 [endoplasmic reticulum] => adrenic acid [endoplasmic reticulum] + ATP [endoplasmic reticulum] + CoA [endoplasmic reticulum]
   Genes: SLC27A2

595. (No4)
   0.00023148 prot_P33121 [extracellular] + pmet_HMR_2998 [endoplasmic reticulum] => adrenic acid [endoplasmic reticulum] + ATP [endoplasmic reticulum] + CoA [endoplasmic reticulum]
   Genes: ACSL1

596. (No5)
   0.00023148 prot_Q9ULC5 [extracellular] + pmet_HMR_2998 [endoplasmic reticulum] => adrenic acid [endoplasmic reticulum] + ATP [endoplasmic reticulum] + CoA [endoplasmic reticulum]
   Genes: ACSL5

597. (arm)
   (9Z,12Z,15Z,18Z)-TTA + ATP + CoA => pmet_HMR_2999  (endoplasmic reticulum)
   Genes: ACSL4 or ACSL3 or SLC27A2 or ACSL1 or ACSL5

598. (No1)
   0.0095785 prot_O60488 [extracellular] + pmet_HMR_2999 [endoplasmic reticulum] => (9Z,12Z,15Z,18Z)-tetracosatetraenoyl-CoA [endoplasmic reticulum] + AMP [endoplasmic reticulum] + PPi [endoplasmic reticulum]
   Genes: ACSL4

599. (reversible) (arm)
   (9Z,12Z,15Z,18Z)-tetracosatetraenoyl-CoA + AMP + PPi => pmet_HMR_2999_REV  (endoplasmic reticulum)
   Genes: ACSL4 or ACSL3 or SLC27A2 or ACSL1 or ACSL5

600. (reversible) (No1)
   0.00023148 prot_O60488 [extracellular] + pmet_HMR_2999_REV [endoplasmic reticulum] => (9Z,12Z,15Z,18Z)-TTA [endoplasmic reticulum] + ATP [endoplasmic reticulum] + CoA [endoplasmic reticulum]
   Genes: ACSL4

601. (reversible) (No2)
   0.00023148 prot_O95573 [extracellular] + pmet_HMR_2999_REV [endoplasmic reticulum] => (9Z,12Z,15Z,18Z)-TTA [endoplasmic reticulum] + ATP [endoplasmic reticulum] + CoA [endoplasmic reticulum]
   Genes: ACSL3

602. (reversible) (No3)
   0.00023148 prot_O14975 [extracellular] + pmet_HMR_2999_REV [endoplasmic reticulum] => (9Z,12Z,15Z,18Z)-TTA [endoplasmic reticulum] + ATP [endoplasmic reticulum] + CoA [endoplasmic reticulum]
   Genes: SLC27A2

603. (reversible) (No4)
   0.00023148 prot_P33121 [extracellular] + pmet_HMR_2999_REV [endoplasmic reticulum] => (9Z,12Z,15Z,18Z)-TTA [endoplasmic reticulum] + ATP [endoplasmic reticulum] + CoA [endoplasmic reticulum]
   Genes: ACSL1

604. (reversible) (No5)
   0.00023148 prot_Q9ULC5 [extracellular] + pmet_HMR_2999_REV [endoplasmic reticulum] => (9Z,12Z,15Z,18Z)-TTA [endoplasmic reticulum] + ATP [endoplasmic reticulum] + CoA [endoplasmic reticulum]
   Genes: ACSL5

605. (No2)
   0.0095785 prot_O95573 [extracellular] + pmet_HMR_2999 [endoplasmic reticulum] => (9Z,12Z,15Z,18Z)-tetracosatetraenoyl-CoA [endoplasmic reticulum] + AMP [endoplasmic reticulum] + PPi [endoplasmic reticulum]
   Genes: ACSL3

606. (No3)
   0.0095785 prot_O14975 [extracellular] + pmet_HMR_2999 [endoplasmic reticulum] => (9Z,12Z,15Z,18Z)-tetracosatetraenoyl-CoA [endoplasmic reticulum] + AMP [endoplasmic reticulum] + PPi [endoplasmic reticulum]
   Genes: SLC27A2

607. (No4)
   0.0095785 prot_P33121 [extracellular] + pmet_HMR_2999 [endoplasmic reticulum] => (9Z,12Z,15Z,18Z)-tetracosatetraenoyl-CoA [endoplasmic reticulum] + AMP [endoplasmic reticulum] + PPi [endoplasmic reticulum]
   Genes: ACSL1

608. (No5)
   0.0095785 prot_Q9ULC5 [extracellular] + pmet_HMR_2999 [endoplasmic reticulum] => (9Z,12Z,15Z,18Z)-tetracosatetraenoyl-CoA [endoplasmic reticulum] + AMP [endoplasmic reticulum] + PPi [endoplasmic reticulum]
   Genes: ACSL5

609. (arm)
   (6Z,9Z,12Z,15Z,18Z)-TPA + ATP + CoA => pmet_HMR_3000  (endoplasmic reticulum)
   Genes: ACSL4 or ACSL3 or SLC27A2 or ACSL1 or ACSL5

610. (No1)
   0.0095785 prot_O60488 [extracellular] + pmet_HMR_3000 [endoplasmic reticulum] => (6Z,9Z,12Z,15Z,18Z)-tetracosapentaenoyl-CoA [endoplasmic reticulum] + AMP [endoplasmic reticulum] + PPi [endoplasmic reticulum]
   Genes: ACSL4

611. (reversible) (arm)
   (6Z,9Z,12Z,15Z,18Z)-tetracosapentaenoyl-CoA + AMP + PPi => pmet_HMR_3000_REV  (endoplasmic reticulum)
   Genes: ACSL4 or ACSL3 or SLC27A2 or ACSL1 or ACSL5

612. (reversible) (No1)
   0.00023148 prot_O60488 [extracellular] + pmet_HMR_3000_REV [endoplasmic reticulum] => (6Z,9Z,12Z,15Z,18Z)-TPA [endoplasmic reticulum] + ATP [endoplasmic reticulum] + CoA [endoplasmic reticulum]
   Genes: ACSL4

613. (reversible) (No2)
   0.00023148 prot_O95573 [extracellular] + pmet_HMR_3000_REV [endoplasmic reticulum] => (6Z,9Z,12Z,15Z,18Z)-TPA [endoplasmic reticulum] + ATP [endoplasmic reticulum] + CoA [endoplasmic reticulum]
   Genes: ACSL3

614. (reversible) (No3)
   0.00023148 prot_O14975 [extracellular] + pmet_HMR_3000_REV [endoplasmic reticulum] => (6Z,9Z,12Z,15Z,18Z)-TPA [endoplasmic reticulum] + ATP [endoplasmic reticulum] + CoA [endoplasmic reticulum]
   Genes: SLC27A2

615. (reversible) (No4)
   0.00023148 prot_P33121 [extracellular] + pmet_HMR_3000_REV [endoplasmic reticulum] => (6Z,9Z,12Z,15Z,18Z)-TPA [endoplasmic reticulum] + ATP [endoplasmic reticulum] + CoA [endoplasmic reticulum]
   Genes: ACSL1

616. (reversible) (No5)
   0.00023148 prot_Q9ULC5 [extracellular] + pmet_HMR_3000_REV [endoplasmic reticulum] => (6Z,9Z,12Z,15Z,18Z)-TPA [endoplasmic reticulum] + ATP [endoplasmic reticulum] + CoA [endoplasmic reticulum]
   Genes: ACSL5

617. (No2)
   0.0095785 prot_O95573 [extracellular] + pmet_HMR_3000 [endoplasmic reticulum] => (6Z,9Z,12Z,15Z,18Z)-tetracosapentaenoyl-CoA [endoplasmic reticulum] + AMP [endoplasmic reticulum] + PPi [endoplasmic reticulum]
   Genes: ACSL3

618. (No3)
   0.0095785 prot_O14975 [extracellular] + pmet_HMR_3000 [endoplasmic reticulum] => (6Z,9Z,12Z,15Z,18Z)-tetracosapentaenoyl-CoA [endoplasmic reticulum] + AMP [endoplasmic reticulum] + PPi [endoplasmic reticulum]
   Genes: SLC27A2

619. (No4)
   0.0095785 prot_P33121 [extracellular] + pmet_HMR_3000 [endoplasmic reticulum] => (6Z,9Z,12Z,15Z,18Z)-tetracosapentaenoyl-CoA [endoplasmic reticulum] + AMP [endoplasmic reticulum] + PPi [endoplasmic reticulum]
   Genes: ACSL1

620. (No5)
   0.0095785 prot_Q9ULC5 [extracellular] + pmet_HMR_3000 [endoplasmic reticulum] => (6Z,9Z,12Z,15Z,18Z)-tetracosapentaenoyl-CoA [endoplasmic reticulum] + AMP [endoplasmic reticulum] + PPi [endoplasmic reticulum]
   Genes: ACSL5

621. (arm)
   (4Z,7Z,10Z,13Z,16Z)-DPA + ATP + CoA => pmet_HMR_3001  (endoplasmic reticulum)
   Genes: ACSL4 or ACSL3 or SLC27A2 or ACSL1 or ACSL5

622. (No1)
   0.0095785 prot_O60488 [extracellular] + pmet_HMR_3001 [endoplasmic reticulum] => (4Z,7Z,10Z,13Z,16Z)-docosapentaenoyl-CoA [endoplasmic reticulum] + AMP [endoplasmic reticulum] + PPi [endoplasmic reticulum]
   Genes: ACSL4

623. (reversible) (arm)
   (4Z,7Z,10Z,13Z,16Z)-docosapentaenoyl-CoA + AMP + PPi => pmet_HMR_3001_REV  (endoplasmic reticulum)
   Genes: ACSL4 or ACSL3 or SLC27A2 or ACSL1 or ACSL5

624. (reversible) (No1)
   0.00023148 prot_O60488 [extracellular] + pmet_HMR_3001_REV [endoplasmic reticulum] => (4Z,7Z,10Z,13Z,16Z)-DPA [endoplasmic reticulum] + ATP [endoplasmic reticulum] + CoA [endoplasmic reticulum]
   Genes: ACSL4

625. (reversible) (No2)
   0.00023148 prot_O95573 [extracellular] + pmet_HMR_3001_REV [endoplasmic reticulum] => (4Z,7Z,10Z,13Z,16Z)-DPA [endoplasmic reticulum] + ATP [endoplasmic reticulum] + CoA [endoplasmic reticulum]
   Genes: ACSL3

626. (reversible) (No3)
   0.00023148 prot_O14975 [extracellular] + pmet_HMR_3001_REV [endoplasmic reticulum] => (4Z,7Z,10Z,13Z,16Z)-DPA [endoplasmic reticulum] + ATP [endoplasmic reticulum] + CoA [endoplasmic reticulum]
   Genes: SLC27A2

627. (reversible) (No4)
   0.00023148 prot_P33121 [extracellular] + pmet_HMR_3001_REV [endoplasmic reticulum] => (4Z,7Z,10Z,13Z,16Z)-DPA [endoplasmic reticulum] + ATP [endoplasmic reticulum] + CoA [endoplasmic reticulum]
   Genes: ACSL1

628. (reversible) (No5)
   0.00023148 prot_Q9ULC5 [extracellular] + pmet_HMR_3001_REV [endoplasmic reticulum] => (4Z,7Z,10Z,13Z,16Z)-DPA [endoplasmic reticulum] + ATP [endoplasmic reticulum] + CoA [endoplasmic reticulum]
   Genes: ACSL5

629. (No2)
   0.0095785 prot_O95573 [extracellular] + pmet_HMR_3001 [endoplasmic reticulum] => (4Z,7Z,10Z,13Z,16Z)-docosapentaenoyl-CoA [endoplasmic reticulum] + AMP [endoplasmic reticulum] + PPi [endoplasmic reticulum]
   Genes: ACSL3

630. (No3)
   0.0095785 prot_O14975 [extracellular] + pmet_HMR_3001 [endoplasmic reticulum] => (4Z,7Z,10Z,13Z,16Z)-docosapentaenoyl-CoA [endoplasmic reticulum] + AMP [endoplasmic reticulum] + PPi [endoplasmic reticulum]
   Genes: SLC27A2

631. (No4)
   0.0095785 prot_P33121 [extracellular] + pmet_HMR_3001 [endoplasmic reticulum] => (4Z,7Z,10Z,13Z,16Z)-docosapentaenoyl-CoA [endoplasmic reticulum] + AMP [endoplasmic reticulum] + PPi [endoplasmic reticulum]
   Genes: ACSL1

632. (No5)
   0.0095785 prot_Q9ULC5 [extracellular] + pmet_HMR_3001 [endoplasmic reticulum] => (4Z,7Z,10Z,13Z,16Z)-docosapentaenoyl-CoA [endoplasmic reticulum] + AMP [endoplasmic reticulum] + PPi [endoplasmic reticulum]
   Genes: ACSL5

633. (arm)
   (11Z,14Z)-eicosadienoic acid + ATP + CoA => pmet_HMR_3002  (endoplasmic reticulum)
   Genes: ACSL4 or ACSL3 or SLC27A2 or ACSL1 or ACSL5

634. (No1)
   0.0095785 prot_O60488 [extracellular] + pmet_HMR_3002 [endoplasmic reticulum] => (11Z,14Z)-eicosadienoyl-CoA [endoplasmic reticulum] + AMP [endoplasmic reticulum] + PPi [endoplasmic reticulum]
   Genes: ACSL4

635. (reversible) (arm)
   (11Z,14Z)-eicosadienoyl-CoA + AMP + PPi => pmet_HMR_3002_REV  (endoplasmic reticulum)
   Genes: ACSL4 or ACSL3 or SLC27A2 or ACSL1 or ACSL5

636. (reversible) (No1)
   0.00023148 prot_O60488 [extracellular] + pmet_HMR_3002_REV [endoplasmic reticulum] => (11Z,14Z)-eicosadienoic acid [endoplasmic reticulum] + ATP [endoplasmic reticulum] + CoA [endoplasmic reticulum]
   Genes: ACSL4

637. (reversible) (No2)
   0.00023148 prot_O95573 [extracellular] + pmet_HMR_3002_REV [endoplasmic reticulum] => (11Z,14Z)-eicosadienoic acid [endoplasmic reticulum] + ATP [endoplasmic reticulum] + CoA [endoplasmic reticulum]
   Genes: ACSL3

638. (reversible) (No3)
   0.00023148 prot_O14975 [extracellular] + pmet_HMR_3002_REV [endoplasmic reticulum] => (11Z,14Z)-eicosadienoic acid [endoplasmic reticulum] + ATP [endoplasmic reticulum] + CoA [endoplasmic reticulum]
   Genes: SLC27A2

639. (reversible) (No4)
   0.00023148 prot_P33121 [extracellular] + pmet_HMR_3002_REV [endoplasmic reticulum] => (11Z,14Z)-eicosadienoic acid [endoplasmic reticulum] + ATP [endoplasmic reticulum] + CoA [endoplasmic reticulum]
   Genes: ACSL1

640. (reversible) (No5)
   0.00023148 prot_Q9ULC5 [extracellular] + pmet_HMR_3002_REV [endoplasmic reticulum] => (11Z,14Z)-eicosadienoic acid [endoplasmic reticulum] + ATP [endoplasmic reticulum] + CoA [endoplasmic reticulum]
   Genes: ACSL5

641. (No2)
   0.0095785 prot_O95573 [extracellular] + pmet_HMR_3002 [endoplasmic reticulum] => (11Z,14Z)-eicosadienoyl-CoA [endoplasmic reticulum] + AMP [endoplasmic reticulum] + PPi [endoplasmic reticulum]
   Genes: ACSL3

642. (No3)
   0.0095785 prot_O14975 [extracellular] + pmet_HMR_3002 [endoplasmic reticulum] => (11Z,14Z)-eicosadienoyl-CoA [endoplasmic reticulum] + AMP [endoplasmic reticulum] + PPi [endoplasmic reticulum]
   Genes: SLC27A2

643. (No4)
   0.0095785 prot_P33121 [extracellular] + pmet_HMR_3002 [endoplasmic reticulum] => (11Z,14Z)-eicosadienoyl-CoA [endoplasmic reticulum] + AMP [endoplasmic reticulum] + PPi [endoplasmic reticulum]
   Genes: ACSL1

644. (No5)
   0.0095785 prot_Q9ULC5 [extracellular] + pmet_HMR_3002 [endoplasmic reticulum] => (11Z,14Z)-eicosadienoyl-CoA [endoplasmic reticulum] + AMP [endoplasmic reticulum] + PPi [endoplasmic reticulum]
   Genes: ACSL5

645. (arm)
   (13Z,16Z)-docosadienoic acid + ATP + CoA => pmet_HMR_3003  (endoplasmic reticulum)
   Genes: ACSL4 or ACSL3 or SLC27A2 or ACSL1 or ACSL5

646. (No1)
   0.0095785 prot_O60488 [extracellular] + pmet_HMR_3003 [endoplasmic reticulum] => (13Z,16Z)-docosadienoyl-CoA [endoplasmic reticulum] + AMP [endoplasmic reticulum] + PPi [endoplasmic reticulum]
   Genes: ACSL4

647. (reversible) (arm)
   (13Z,16Z)-docosadienoyl-CoA + AMP + PPi => pmet_HMR_3003_REV  (endoplasmic reticulum)
   Genes: ACSL4 or ACSL3 or SLC27A2 or ACSL1 or ACSL5

648. (reversible) (No1)
   0.00023148 prot_O60488 [extracellular] + pmet_HMR_3003_REV [endoplasmic reticulum] => (13Z,16Z)-docosadienoic acid [endoplasmic reticulum] + ATP [endoplasmic reticulum] + CoA [endoplasmic reticulum]
   Genes: ACSL4

649. (reversible) (No2)
   0.00023148 prot_O95573 [extracellular] + pmet_HMR_3003_REV [endoplasmic reticulum] => (13Z,16Z)-docosadienoic acid [endoplasmic reticulum] + ATP [endoplasmic reticulum] + CoA [endoplasmic reticulum]
   Genes: ACSL3

650. (reversible) (No3)
   0.00023148 prot_O14975 [extracellular] + pmet_HMR_3003_REV [endoplasmic reticulum] => (13Z,16Z)-docosadienoic acid [endoplasmic reticulum] + ATP [endoplasmic reticulum] + CoA [endoplasmic reticulum]
   Genes: SLC27A2

651. (reversible) (No4)
   0.00023148 prot_P33121 [extracellular] + pmet_HMR_3003_REV [endoplasmic reticulum] => (13Z,16Z)-docosadienoic acid [endoplasmic reticulum] + ATP [endoplasmic reticulum] + CoA [endoplasmic reticulum]
   Genes: ACSL1

652. (reversible) (No5)
   0.00023148 prot_Q9ULC5 [extracellular] + pmet_HMR_3003_REV [endoplasmic reticulum] => (13Z,16Z)-docosadienoic acid [endoplasmic reticulum] + ATP [endoplasmic reticulum] + CoA [endoplasmic reticulum]
   Genes: ACSL5

653. (No2)
   0.0095785 prot_O95573 [extracellular] + pmet_HMR_3003 [endoplasmic reticulum] => (13Z,16Z)-docosadienoyl-CoA [endoplasmic reticulum] + AMP [endoplasmic reticulum] + PPi [endoplasmic reticulum]
   Genes: ACSL3

654. (No3)
   0.0095785 prot_O14975 [extracellular] + pmet_HMR_3003 [endoplasmic reticulum] => (13Z,16Z)-docosadienoyl-CoA [endoplasmic reticulum] + AMP [endoplasmic reticulum] + PPi [endoplasmic reticulum]
   Genes: SLC27A2

655. (No4)
   0.0095785 prot_P33121 [extracellular] + pmet_HMR_3003 [endoplasmic reticulum] => (13Z,16Z)-docosadienoyl-CoA [endoplasmic reticulum] + AMP [endoplasmic reticulum] + PPi [endoplasmic reticulum]
   Genes: ACSL1

656. (No5)
   0.0095785 prot_Q9ULC5 [extracellular] + pmet_HMR_3003 [endoplasmic reticulum] => (13Z,16Z)-docosadienoyl-CoA [endoplasmic reticulum] + AMP [endoplasmic reticulum] + PPi [endoplasmic reticulum]
   Genes: ACSL5